Lactobacillus plantarum strain NAB1 (Tjmoutinho/Lactobacillus): Exchange and demand reactions
Organism: Lactiplantibacillus plantarum
101 reactions.

Boundary reactions, extracellular, both ways: H+; L-methionine R-oxide; Pb; Glycine; L-alanylglycine; ala-L-Thr-L; ala-L-glu-L; Salicin; Cd2+; GLUM; D-Fructose; Glycerol-3-phosphate; H2O; L-Glutamate; Na+; Cu2+; L-Arabinose; D-Mannitol; Cys-Gly; GLCN; NH3; Fe2+; Maltose; Glycerol; Gly-Met; Phosphate; L-Methionine; Choline sulfate; Zn2+; Choline; ala-L-asp-L; Sucrose; Dulcose; Gly-Phe; D-Serine; L-Serine; Xylose; Ferrichrome; D-Methionine; N-Acetyl-D-glucosamine; Butyro-betaine; Gly-Cys; Ursin; XAN; Gly-Gln; Allantoin; Riboflavin; Sorbitol; D-Alanine; Galactose; L-Malate; 2-Oxoglutarate; Cytosine; Mg; D-Mannose; Thiamin; L-Lactate; L-Lysine; BET; Gly-Tyr; fe3; Mn2+; Co2+; ARSENOBETAINE; L-Methionine S-oxide; Hg2+; Ala-Leu; gly-asp-L; D-Glucose; TRHL; D-Ribose; HYXN; crotonobetaine; gly-pro-L; Gly-Leu; BIOT; O2; gly-glu-L; Ala-Gln; Uracil; L-Glutamine; met-L-ala-L; gly-asn-L; K+; Ala-His; CELB; CO2; PAN; Menaquinone 7; Cl-; Heme; Nicotinamide ribonucleotide; Folate; ocdca; Ca2+; Spermidine; Sulfate; L-Isoleucine; L-Valine; Lanosterol.
Boundary reactions, cytosol, both ways: Biomass.